agita_genomic (mishakula-group/Dechloromonas_agitata_GSM): starch biosynthesis
Organism: an organism or community that the file does not name
14 reactions and 5 genes.

1. ATP:alpha-D-glucose-1-phosphate adenylyltransferase, EC 2.7.7.27
   ATP-c0 + Glucose-1-phosphate-c0 <-> PPi-c0 + ADPglucose-c0  (cytosol)
   Genes: NZ_KI912532_1_1513454_1512243
   KEGG R00948; MetaNetX MNXR100243

2. glycogen synthase (ADPGlc), EC 2.4.1.21
   ADPglucose-c0 + glycogen(n-1) -> ADP-c0 + Glycogen-c0  (cytosol)
   Genes: NZ_KI912532_1_1504434_1502980

3. 1,4-alpha-glucan branching enzyme, EC 2.4.1.18
   Amylose <-> Glycogen-c0  (cytosol)
   Genes: NZ_KI912532_1_1513620_1515455

4. alpha-D-Glucose 1-phosphate 1,6-phosphomutase, EC 5.4.2.2, 2.7.5.1
   Glucose-1-phosphate-c0 <-> D-glucose-6-phosphate-c0  (cytosol)
   Genes: NZ_KI912532_1_3613398_3614762
   KEGG R08639; MetaNetX MNXR102548

5. D-glucose-6-phosphate aldose-ketose-isomerase, EC 5.3.1.9
   D-glucose-6-phosphate-c0 <-> D-fructose-6-phosphate  (cytosol)
   Genes: NZ_KI912532_1_1506005_1504437
   KEGG R00771; MetaNetX MNXR106678

6. beta-D-Glucose 6-phosphate ketol-isomerase, EC 5.3.1.9
   beta-D-Glucose 6-phosphate-c0 <-> D-fructose-6-phosphate  (cytosol)
   Genes: NZ_KI912532_1_1506005_1504437

7. alpha-D-Glucose 6-phosphate ketol-isomerase, EC 5.3.1.9
   D-glucose-6-phosphate-c0 <-> beta-D-Glucose 6-phosphate-c0  (cytosol)
   Genes: NZ_KI912532_1_1506005_1504437

8. alpha-D-glucose 1,6-phosphomutase, EC 5.4.2.2, 2.7.5.1
   Glucose-1-phosphate-c0 <-> beta-D-Glucose 6-phosphate-c0  (cytosol)
   Genes: NZ_KI912532_1_3613398_3614762

9. D-Ribose 1,5-phosphomutase, EC 5.4.2.2, 2.7.5.1
   Ribose 1-phosphate-c0 <-> ribose-5-phosphate  (cytosol)
   Genes: NZ_KI912532_1_3613398_3614762
   MetaNetX MNXR106810

10. alpha-D-Hexose 1-phosphate 1,6-phosphomutase, EC 5.4.2.2, 2.7.5.1
   alpha-D-Hexose 1-phosphate <-> alpha-D-Hexose 6-phosphate  (cytosol)
   Genes: NZ_KI912532_1_3613398_3614762
   KEGG R03319; MetaNetX MNXR108091

11. 1,4-alpha-glucan branching enzyme (glycogen -> bglycogen), EC 2.4.1.18
   branching glycogen-c0 -> Glycogen-c0  (cytosol)
   Genes: NZ_KI912532_1_1513620_1515455

12. D-Ribose 1,5-phosphomutase, EC 5.4.2.2, 2.7.5.1
   Ribose 1-phosphate-c0 <-> alpha-D-Ribose 5-phosphate-c0  (cytosol)
   Genes: NZ_KI912532_1_3613398_3614762

13. alpha-D-Glucose 6-phosphate ketol-isomerase, EC 5.3.1.9
   alpha-D-Glucose 6-phosphate-c0 <-> beta-D-Fructose 6-phosphate-c0  (cytosol)
   Genes: NZ_KI912532_1_1506005_1504437

14. rxn90051_c0, EC 2.4.1.21
   H2O-c0 + 4 ATP-c0 + 4 Glucose-1-phosphate-c0 -> 4 PPi-c0 + 4 ADP-c0 + glycogen(n-1)  (cytosol)
   Genes: NZ_KI912532_1_1504434_1502980